Cardiolipin Biosynthesis CL(10:0/12:0/17:0/19:0) (PW178262)

Organism: Homo sapiens
Category: Metabolic

Summary
Cardiolipin (CL) is an important component of the inner mitochondrial membrane where it constitutes about 20% of the total lipid composition. It is essential for the optimal function of numerous enzymes that are involved in mitochondrial energy metabolism (Wikipedia). Cardiolipin biosynthesis occurs mainly in the mitochondria, but there also exists an alternative synthesis route for CDP-diacylglycerol that takes place in the endoplasmic reticulum. This second route may supplement this pathway. All membrane-localized enzymes are coloured dark green in the image. First, dihydroxyacetone phosphate (or glycerone phosphate) from glycolysis is used by the cytosolic enzyme glycerol-3-phosphate dehydrogenase [NAD(+)] to synthesize sn-glycerol 3-phosphate. Second, the mitochondrial outer membrane enzyme glycerol-3-phosphate acyltransferase esterifies an acyl-group to the sn-1 position of sn-glycerol 3-phosphate to form 1-acyl-sn-glycerol 3-phosphate (lysophosphatidic acid or LPA). Third, the enzyme 1-acyl-sn-glycerol-3-phosphate acyltransferase converts LPA into phosphatidic acid (PA or 1,2-diacyl-sn-glycerol 3-phosphate) by esterifying an acyl-group to the sn-2 position of the glycerol backbone. PA is then transferred to the inner mitochondrial membrane to continue cardiolipin synthesis. Fourth, magnesium-dependent phosphatidate cytidylyltransferase catalyzes the conversion of PA into CDP-diacylglycerol. Fifth, CDP-diacylglycerol--glycerol-3-phosphate 3-phosphatidyltransferase synthesizes phosphatidylglycerophosphate (PGP). Sixth, phosphatidylglycerophosphatase and protein-tyrosine phosphatase dephosphorylates PGP to form phosphatidylglycerol (PG). Last, cardiolipin synthase catalyzes the synthesis of cardiolipin by transferring a phosphatidyl group from a second CDP-diacylglycerol to PG. It requires a divalent metal cation cofactor.

References
PMID 16678169, PMID 21173190, PMID 22409430, PMID 18238778, PMID 16460752